blankName (saracardoso/Metabolic_Models): Nucleotide metabolism
Organism: Homo sapiens
118 reactions and 159 genes.

reaction | equation | compartment | EC | gene rule | PMID
MAR03965 | dUDP + H2O => dUMP + H+ + Pi | cytosol | 3.6.1.23 | DUT | -
MAR03968 | ADP + dUDP <=> ATP + dUMP | cytosol | 2.7.4.9 | DTYMK | -
MAR03966 | ATP + H2O => AMP + H+ + PPi | mitochondria | 3.6.1.19 | ITPA | -
MAR03967 | CDP + GDP <=> CMP + GTP | cytosol | 2.7.4.14 | CMPK1 | -
MAR03999 | ADP + H2O => AMP + H+ + Pi | extracellular | 3.6.1.5 | ENTPD1 or ENTPD3 or ENTPD8 | 11278936 Closed in the default model.
MAR04024 | ADP + CDP <=> ATP + CMP | cytosol | 2.7.4.14, 2.7.4.25 | CMPK1 | 10462544, 11912132, 132087, 7581800, 8867780
MAR04026 | ADP + CDP <=> ATP + CMP | mitochondria | 2.7.4.14 | CMPK2 | 10462544, 11912132, 132087, 7581800, 8867780
MAR04054 | ATP + thymidine => ADP + dTMP + H+ | cytosol | 2.7.1.21 | TK1 | 1063125, 14519855, 3457791 Closed in the default model.
MAR04061 | H2O + UTP => H+ + Pi + UDP | extracellular | 3.6.1.39, 3.6.1.5 | ENTPD1 or ENTPD3 or ENTPD8 | 15652174, 16752921, 17095758
MAR04083 | adenosine + ATP => ADP + AMP + H+ | mitochondria | - | ADK or DCK | -
MAR04136 | GTP + H2O => GDP + H+ + Pi | extracellular | 3.6.5.1, 3.6.5.2, 3.6.5.3, 3.6.5.4, 3.6.5.5, 3.6.5.6 | ENTPD2 or DNM2 or DNM1L or EEF1A2 or DNM1 or ENTPD1 or EFL1 or EEF1A1 or GFM2 or EEF2 or ENTPD3 or GFM1 or CANT1 or TUFM or ENTPD5 or ENTPD8 or ENTPD4 or ENTPD6 or DNM3 | 15652174, 16752921, 17095758
MAR04180 | ATP + cytidine => ADP + CMP + H+ | cytosol | 2.7.1.48 | UCK1 or UCK2 or UCKL1 | 132087, 64250
MAR04185 | ATP + H+ + sulfate => adenylyl sulfate + PPi | cytosol | 2.7.7.4 | PAPSS1 or PAPSS2 | 10679223 Closed in the default model.
MAR04186 | adenylyl sulfate + ATP => ADP + H+ + PAPS | cytosol | 2.7.1.25 | PAPSS1 or PAPSS2 | 10679223, 11931637 Closed in the default model.
MAR04342 | H2O + IDP => H+ + IMP + Pi | extracellular | 3.6.1.5, 3.6.1.6 | ENTPD2 or ENTPD1 or ENTPD3 or CANT1 or ENTPD5 or ENTPD8 or ENTPD4 or ENTPD6 | 15652174, 16752921, 17095758 Closed in the default model.
MAR04344 | 5,6-Dihydrouracil + NAD+ <=> H+ + NADH + uracil | cytosol | 1.3.1.1 | - | 1260500
MAR04680 | 2-deoxy-D-ribose-1-phosphate + uracil <=> deoxyuridine + Pi | cytosol | 2.4.2.3 | UPP2 or UPP1 | 14038100, 14156740, 6198074, 7838140
MAR04641 | ATP + deoxyuridine => ADP + dUMP + H+ | cytosol | 2.7.1.21 | TK1 | 1063125, 16630572, 3457791 Closed in the default model.
MAR04483 | ATP + thymidine => ADP + dTMP + H+ | mitochondria | 2.7.1.21 | TK2 | 1063125, 14519855, 3457791
MAR04516 | dCDP + H2O => dCMP + H+ + Pi | cytosol | 3.6.1.12 | DCTPP1 | 6121703
MAR04507 | dCMP + H2O => dUMP + NH3 | cytosol | 3.5.4.12 | DCTD | 8448179 Closed in the default model.
MAR08450 | dCDP + dGDP <=> dCMP + dGTP | cytosol | 2.7.4.14 | CMPK1 | -
MAR08452 | 2 dCDP <=> dCMP + dCTP | cytosol | 2.7.4.14 | CMPK1 | -
MAR08454 | dADP + dCDP <=> dATP + dCMP | cytosol | 2.7.4.14 | CMPK1 | -
MAR07160 | 0.3 dATP + 0.2 dCTP + 0.2 dGTP + 0.3 dTTP => DNA + PPi | cytosol | 2.7.7.7 | (POLE4 and POLE3) or (POLD1 and POLD3 and POLD2 and POLD4) or (POLA2 and POLA1) or (POLA2 and POLD1 and POLD3 and POLE2 and POLA1 and POLD2 and POLE4 and POLE3 and POLD4 and POLE) or REV3L or POLQ or POLB or POLI or RFC5 or TENT4A or POLK or POLM or POLN or MYBBP1A or POLG or POLL or POLH or POLG2 | -
MAR07163 | DNA + H2O => 0.3 dAMP + 0.2 dCMP + 0.2 dGMP + 0.3 dTMP + H+ | cytosol | 3.1.11.2 | (RAD1 and RAD9A) or ATRIP or TREX2 or TREX1 | - Closed in the default model.
MAR07802 | 2 dADP <=> dAMP + dATP | cytosol | 2.7.4.3 | AK5 | -
MAR07869 | dADP + UDP <=> dATP + UMP | cytosol | 2.7.4.14 | CMPK1 | -
MAR08469 | CDP + dADP <=> CMP + dATP | cytosol | 2.7.4.14 | CMPK1 | -
MAR07863 | CDP + UDP <=> CTP + UMP | cytosol | 2.7.4.14 | CMPK1 | -
MAR07161 | 0.18 ATP + 0.3 CTP + 0.34 GTP + 0.18 UTP => PPi + RNA | cytosol | 2.7.7.6, 2.7.7.19, 2.7.7.52 | (POLR3G or POLR3GL) and (PAPOLA or PAPOLG or TENT2 or PAPOLB) and (TUT7 or TUT4 or TUT1) and POLR2J and POLR3B and POLR2B and POLR3E and POLR1H and POLR1A and POLR2E and POLRMT and POLR2F and POLR3H and POLR2C and POLR2I and MTPAP and POLR1B and POLR3F and POLR1E and POLR2D and POLR2K and POLR3A and POLR3K and POLR2H and POLR2G and POLR3D and POLR1C and POLR2L and POLR2A and POLR3C and POLR1D | - Closed in the default model.
MAR07164 | H2O + RNA => 0.18 AMP + 0.3 CMP + 0.34 GMP + H+ + 0.18 UMP | cytosol | 3.1.11.2 | (RAD1 and RAD9A) or ATRIP or TREX2 or TREX1 | - Closed in the default model.
MAR07865 | 2 UDP <=> UMP + UTP | cytosol | 2.7.4.14 | CMPK1 | -
MAR07867 | GDP + UDP <=> GTP + UMP | cytosol | 2.7.4.14 | CMPK1 | -
MAR07871 | dCDP + UDP <=> dCTP + UMP | cytosol | 2.7.4.14 | CMPK1 | -
MAR08471 | CDP + dCDP <=> CMP + dCTP | cytosol | 2.7.4.14 | CMPK1 | -
MAR07873 | dGDP + UDP <=> dGTP + UMP | cytosol | 2.7.4.14 | CMPK1 | -
MAR08448 | CDP + dGDP <=> CMP + dGTP | cytosol | 2.7.4.14 | CMPK1 | -
MAR08456 | dCDP + UDP <=> dCMP + UTP | cytosol | 2.7.4.14 | CMPK1 | -
MAR08463 | CDP + dCDP <=> CTP + dCMP | cytosol | 2.7.4.14 | CMPK1 | -
MAR08465 | 2 CDP <=> CMP + CTP | cytosol | 2.7.4.14 | CMPK1 | -
MAR08467 | CDP + UDP <=> CMP + UTP | cytosol | 2.7.4.14 | CMPK1 | -
MAR04601 | ATP + deoxyguanosine => ADP + dGMP + H+ | mitochondria | 2.7.1.113 | DGUOK | 15748706
MAR04633 | ATP + deoxyadenosine => ADP + dAMP + H+ | cytosol | 2.7.1.76 | ADA | 11812127, 202960
MAR04806 | 10-formyl-THF + GAR => H+ + N-formyl-GAR + THF | cytosol | 2.1.2.2 | GART | 11381136, 4084560, 9265631
MAR05394 | guanosine + H2O => NH3 + xanthosine | cytosol | 3.5.4.15 | - | 10348987, 14725335 Closed in the default model.
MAR07162 | 0.18 ADP + 0.3 CDP + 0.34 GDP + 0.18 UDP => Pi + RNA | cytosol | 2.7.7.8 | (POLR3G or POLR3GL) and (PAPOLA or PAPOLG or TENT2 or PAPOLB) and (TUT7 or TUT4 or TUT1) and POLR2J and POLR3B and POLR2B and POLR3E and POLR1H and POLR1A and POLR2E and POLRMT and POLR2F and POLR3H and POLR2C and POLR2I and MTPAP and POLR1B and POLR3F and POLR1E and POLR2D and POLR2K and POLR3A and POLR3K and POLR2H and POLR2G and POLR3D and POLR1C and POLR2L and POLR2A and POLR3C and POLR1D | -
MAR07713 | AMP + H2O => adenosine + Pi | lysosome | 3.1.3.5 | NT5C2 or NT5C1A or NT5C3A or NT5C or NT5E or NT5C3B or NT5C1B or NT5M or NT5C1B-RDH14 | - Closed in the default model.
MAR07716 | H2O + UMP => Pi + uridine | lysosome | 3.1.3.5 | NT5C2 or NT5C1A or NT5C3A or NT5C or NT5E or NT5C3B or NT5C1B or NT5M or NT5C1B-RDH14 | - Closed in the default model.
MAR07721 | CMP + H2O => cytidine + Pi | lysosome | 3.1.3.5 | NT5C2 or NT5C1A or NT5C3A or NT5C or NT5E or NT5C3B or NT5C1B or NT5M or NT5C1B-RDH14 | - Closed in the default model.
MAR07725 | dTMP + H2O => Pi + thymidine | lysosome | 3.1.3.- | NT5C2 or NT5C1A or NT5C3A or NT5C or NT5E or NT5C3B or NT5C1B or NT5M or NT5C1B-RDH14 | - Closed in the default model.
MAR07728 | GMP + H2O => guanosine + Pi | lysosome | 3.1.3.5 | NT5C2 or NT5C1A or NT5C3A or NT5C or NT5E or NT5C3B or NT5C1B or NT5M or NT5C1B-RDH14 | - Closed in the default model.
MAR07800 | ADP + GDP => AMP + GTP | cytosol | 2.7.4.3 | AK5 | - Closed in the default model.
MAR07801 | ADP + GDP => AMP + GTP | mitochondria | 2.7.4.10 | AK3 | - Closed in the default model.
MAR07866 | 2 UDP <=> UMP + UTP | nucleus | 2.7.4.14 | CMPK1 | -
MAR07864 | CDP + UDP <=> CTP + UMP | nucleus | 2.7.4.14 | CMPK1 | -
MAR07885 | ADP + CTP => ATP + CDP | nucleus | 2.7.4.6 | NME1-NME2 or NME1 or NME2 | - Closed in the default model.
MAR08449 | CDP + dGDP <=> CMP + dGTP | nucleus | 2.7.4.14 | CMPK1 | -
MAR07874 | dGDP + UDP <=> dGTP + UMP | nucleus | 2.7.4.14 | CMPK1 | -
MAR07888 | ADP + dGTP => ATP + dGDP | nucleus | 2.7.4.6 | NME1-NME2 or NME1 or NME2 | - Closed in the default model.
MAR08451 | dCDP + dGDP <=> dCMP + dGTP | nucleus | 2.7.4.14 | CMPK1 | -
MAR08453 | 2 dCDP <=> dCMP + dCTP | nucleus | 2.7.4.14 | CMPK1 | -
MAR08455 | dADP + dCDP <=> dATP + dCMP | nucleus | 2.7.4.14 | CMPK1 | -
MAR07870 | dADP + UDP <=> dATP + UMP | nucleus | 2.7.4.14 | CMPK1 | -
MAR07892 | ADP + dATP => ATP + dADP | nucleus | 2.7.4.6 | NME1-NME2 or NME1 or NME2 | - Closed in the default model.
MAR08470 | CDP + dADP <=> CMP + dATP | nucleus | 2.7.4.14 | CMPK1 | -
MAR07868 | GDP + UDP <=> GTP + UMP | nucleus | 2.7.4.14 | CMPK1 | -
MAR07872 | dCDP + UDP <=> dCTP + UMP | nucleus | 2.7.4.14 | CMPK1 | -
MAR07891 | ADP + dCTP => ATP + dCDP | nucleus | 2.7.4.6 | NME1-NME2 or NME1 or NME2 | - Closed in the default model.
MAR08457 | dCDP + UDP <=> dCMP + UTP | nucleus | 2.7.4.14 | CMPK1 | -
MAR08459 | ADP + dCDP <=> ATP + dCMP | nucleus | 2.7.4.14 | CMPK1 | -
MAR08460 | CDP + dCDP <=> CTP + dCMP | nucleus | 2.7.4.14 | CMPK1 | -
MAR08466 | 2 CDP <=> CMP + CTP | nucleus | 2.7.4.14 | CMPK1 | -
MAR08462 | dCDP + GDP <=> dCMP + GTP | nucleus | 2.7.4.14 | CMPK1 | -
MAR08478 | ADP + dCMP + H+ <=> ATP + deoxycytidine | nucleus | 2.7.1.74 | DCK | -
MAR08479 | dCMP + H+ + UDP <=> deoxycytidine + UTP | nucleus | 2.7.1.74 | DCK | -
MAR08480 | deoxycytidine + H2O => deoxyuridine + NH3 | nucleus | 3.5.4.5 | AICDA | - Closed in the default model.
MAR07884 | ADP + UTP => ATP + UDP | nucleus | 2.7.4.6 | NME1-NME2 or NME1 or NME2 | - Closed in the default model.
MAR08468 | CDP + UDP <=> CMP + UTP | nucleus | 2.7.4.14 | CMPK1 | -
MAR08472 | CDP + dCDP <=> CMP + dCTP | nucleus | 2.7.4.14 | CMPK1 | -
MAR07876 | ADP + UDP <=> ATP + UMP | nucleus | 2.7.4.14 | CMPK1 | -
MAR08458 | ADP + CDP <=> ATP + CMP | nucleus | 2.7.4.14 | CMPK1 | -
MAR08464 | CDP + GDP <=> CMP + GTP | nucleus | 2.7.4.14 | CMPK1 | -
MAR07875 | ADP + UDP <=> ATP + UMP | mitochondria | 2.7.4.14 | CMPK2 | -
MAR07717 | H2O + UMP => Pi + uridine | mitochondria | - | NT5C2 or NT5C1A or NT5C3A or NT5C or NT5E or NT5C3B or NT5C1B or NT5M or NT5C1B-RDH14 | -
MAR07878 | ADP + dITP => ATP + dIDP | cytosol | 2.7.4.6 | NME1-NME2 or NME3 or NME4 or NME5 or NME7 or NME6 or NME1 or NME2 | - Closed in the default model.
MAR07879 | dITP + H2O => dIMP + H+ + PPi | cytosol | 3.6.1.19 | ITPA | -
MAR07880 | dIMP + H2O => deoxyinosine + Pi | cytosol | 3.1.3.- | NT5C | -
MAR07881 | ADP + dITP => ATP + dIDP | nucleus | 2.7.4.6 | NME1-NME2 or NME1 or NME2 | - Closed in the default model.
MAR07882 | ADP + GTP => ATP + GDP | nucleus | 2.7.4.6 | NME1-NME2 or NME1 or NME2 | - Closed in the default model.
MAR07883 | ADP + UTP <=> ATP + UDP | mitochondria | 2.7.4.6 | NME1-NME2 or NME3 or NME4 or NME5 or NME7 or AK9 or NME6 or NME1 or NME2 | -
MAR07886 | ADP + dTTP <=> ATP + dTDP | mitochondria | 2.7.4.6 | NME1-NME2 or NME3 or NME4 or NME5 or NME7 or AK9 or NME6 or NME1 or NME2 | -
MAR07887 | ADP + dTTP => ATP + dTDP | nucleus | 2.7.4.6 | NME1-NME2 or NME1 or NME2 | - Closed in the default model.
MAR07889 | ADP + dUTP <=> ATP + dUDP | nucleus | 2.7.4.6 | NME1-NME2 or NME1 or NME2 | -
MAR07890 | ADP + dCTP <=> ATP + dCDP | mitochondria | 2.7.4.6 | NME1-NME2 or NME3 or NME4 or NME5 or NME7 or AK9 or NME6 or NME1 or NME2 | -
MAR07893 | ADP + ITP => ATP + IDP | nucleus | 2.7.4.6 | NME1-NME2 or NME1 or NME2 | - Closed in the default model.
MAR08083 | cGMP + H2O => GMP + H+ | nucleus | 3.1.4.35 | PDE4A or PDE8A or PDE6C or PDE4C or PDE10A or PDE8B or PDE4D or PDE1A or PDE1B or PDE11A or PDE6A or PDE6B or IL18BP or PDE5A or PDE6H or PDE3B or PDE1C or PDE6D or PDE9A or PDE7B or PDE3A or PDE4B or PDE6G or PDE2A or PDE7A | - Closed in the default model.
MAR08085 | cGMP + H2O => GMP + H+ | Golgi apparatus | 3.1.4.17 | PDE4A or PDE8A or PDE6C or PDE4C or PDE10A or PDE8B or PDE4D or PDE1A or PDE1B or PDE11A or PDE6A or PDE6B or IL18BP or PDE5A or PDE6H or PDE3B or PDE1C or PDE6D or PDE9A or PDE7B or PDE3A or PDE4B or PDE6G or PDE2A or PDE7A | - Closed in the default model.
MAR08087 | cAMP + H2O => AMP + H+ | Golgi apparatus | 3.1.4.17 | PDE4A or PDE8A or PDE6C or PDE4C or PDE10A or PDE8B or PDE4D or PDE1A or PDE1B or PDE11A or PDE6A or PDE6B or IL18BP or PDE5A or PDE6H or PDE3B or PDE1C or PDE6D or PDE9A or PDE7B or PDE3A or PDE4B or PDE6G or PDE2A or PDE7A | - Closed in the default model.
MAR08443 | ADP-glucose + H2O => AMP + glucose-1-phosphate + 2 H+ | cytosol | 3.6.1.13 | NUDT5 or ADPRM or NUDT9 | -
MAR08444 | ADP-mannose + H2O => AMP + 2 H+ + mannose-1-phosphate | cytosol | 3.6.1.13 | NUDT5 or ADPRM or NUDT9 | -
MAR08445 | ATP + cytidine => ADP + CMP + H+ | mitochondria | - | UCK1 or UCK2 or UCKL1 | -
MAR08446 | cytidine + H2O => NH3 + uridine | nucleus | 3.5.4.5 | AICDA | - Closed in the default model.
MAR08461 | dCDP + GDP => dCMP + GTP | cytosol | 2.7.4.3 | AK5 | - Closed in the default model.
MAR08473 | deoxyadenosine + H2O => deoxyinosine + NH3 | extracellular | 3.5.4.4 | ADA | -
MAR08474 | ATP + 2 H2O => AMP + 2 H+ + 2 Pi | extracellular | 3.6.1.5, 3.6.1.6, 3.6.1.42 | ENTPD2 or ENTPD1 or ENTPD3 or CANT1 or ENTPD5 or ENTPD8 or ENTPD4 or ENTPD6 | - Closed in the default model.
MAR08477 | ADP + dCMP + H+ <=> ATP + deoxycytidine | mitochondria | - | DCK | -
MAR08481 | dADP + dGDP => dATP + dGMP | mitochondria | - | - | - Closed in the default model.
MAR08482 | H+ + NADPH + oxidized thioredoxin => NADP+ + thioredoxin | mitochondria | 1.8.1.9 | TXNRD2 or TXNRD3 or TXNRD1 | - Closed in the default model.
MAR08483 | dUTP + H2O => dUMP + H+ + PPi | nucleus | 3.6.1.23 | DUT | -
MAR08485 | H2O + UDP => H+ + Pi + UMP | Golgi apparatus | 3.6.1.6 | CANT1 or ENTPD4 or ENTPD6 | -
MAR08486 | adenosine + Pi => adenine + ribose-1-phosphate | cytosol | 2.4.2.1 | PNP | - Closed in the default model.
MAR08487 | H2O + UMP => Pi + uridine | extracellular | 3.1.3.5 | NT5C3A or NT5E | - Closed in the default model.
MAR08488 | H2O + XTP => H+ + PPi + xanthosine-5-phosphate | cytosol | 3.6.1.19 | ITPA | -
MAR08489 | H2O + ITP => H+ + IMP + PPi | cytosol | 3.6.1.19 | ITPA | -
MAR04640 | ATP + dUMP => ADP + dUDP | mitochondria | 2.7.4.4, 2.7.4.9 | DTYMK | 13363863, 13363863
MAR06625 | ATP + deoxyuridine => ADP + dUMP + H+ | mitochondria | 2.7.1.21 | TK2 | - Closed in the default model.
MAR06626 | dUMP + H2O => deoxyuridine + Pi | mitochondria | 3.1.3.- | NT5C or NT5M | - Closed in the default model.